Lipopolysaccharide biosynthesis in Francisella tularensis
Subsystem of 263.91 (emmamglass/Bacterial_Pathogens_GENRE_Database), a genome-scale metabolic model of Francisella tularensis. It holds 13 reactions and 16 genes.
The model file names no subsystems; reactions are grouped by the subsystem or pathway that their identifiers have in BiGG, VMH, KEGG or MetaCyc, so a group may be only a fragment of its pathway.
Gene identifiers with a prefix, such as bacc:BRDCF_p905, appear to be sequence matches in KEGG and can belong to other species.

1. sedoheptulose 7-phosphate isomerase, EC 5.3.1.28
   Sedoheptulose7-phosphate ⇌ D-Glycero-D-manno-heptose7-phosphate  (cytosol)
   Genes: ftu:FTT_1681c

2. D-glycero-alpha-D-manno-heptose 7-phosphate aldose-ketose-isomerase, EC 5.3.1.28
   Sedoheptulose7-phosphate ⇌ (5R)-5-[(1R)-1-hydroxy-2-(phosphonatooxy)ethyl]-alpha-D-lyxopyranose  (cytosol)
   Genes: ftu:FTT_1681c

3. Udp-2,3-Bis(3-Hydroxytetradecanoyl)Glucosamine:2,3-Bis-(3-Hydroxytetradecanoyl)-Alpha-D-Glucosaminyl-1-Phosphate 2,3-Bis(3-Hydroxytetradecanoyl)-Glucosaminyltransferase, EC 2.4.1.182
   Lipid X + UDP-2,3-bis(3-hydroxytetradecanoyl)glucosamine ⇌ Lipid A disaccharide + UDP  (cytosol)
   Genes: ftu:FTT_1568c or bacc:BRDCF_p905

4. Lipid-A 4'-Kinase, EC 2.7.1.130
   ATP + Lipid A disaccharide ⇌ Lipid IV(A) + ADP + H+  (cytosol)
   Genes: ftu:FTT_0110 or nst:Nstercoris_02039

5. Cmp-3-Deoxy-D-Manno-Oct-2-Ulosonate:Lipid Iva 3-Deoxy-D-Manno-Oct-2-Ulosonate Transferase, EC 2.4.99.12
   CMP-KDO + Lipid IV(A) ⇌ KDO-lipid IV(A) + CMP + H+  (cytosol)
   Genes: fto:X557_02935

6. Cmp-3-Deoxy-D-Manno-Oct-2-Ulosonate:(Kdo)-Lipid Iva 3-Deoxy-D-Manno-Oct-2-Ulosonate Transferase, EC 2.4.99.13
   KDO-lipid IV(A) + CMP-KDO ⇌ kdo2-lipid iva + CMP + H+  (cytosol)
   Genes: fto:X557_02935

7. LAUROYLACYLTRAN-RXN, EC 2.3.1.-, 2.3.1.241
   kdo2-lipid iva + Dodecanoyl-ACP ⇌ Lauroyl-KDO2-lipid IV(A) + ACP  (cytosol)
   Genes: fto:X557_00955 or fto:X557_00960

8. (3R)-3-Hydroxymyristoyl-[Acyl-Carrier Protein]:Udp-3-O-[(3R)-3-Hydroxymyristoyl]-Alpha-D-Glucosamine N-Acetyltransferase, EC 2.3.1.191
   UDP-2,3-bis(3-hydroxytetradecanoyl)glucosamine + ACP ⇌ UDP-3-O-(beta-hydroxymyristoyl)-D-glucosamine + HMA  (cytosol)
   Genes: ftm:FTM_1566 or ftu:FTT_1571c

9. LpxC deacetylase, EC 3.5.1.108
   H2O + UDP-3-O-(beta-hydroxymyristoyl)-N-acetylglucosamine ⇌ Acetate + UDP-3-O-(beta-hydroxymyristoyl)-D-glucosamine  (cytosol)
   Genes: fto:X557_09760

10. (R)-3-Hydroxytetradecanoly-[Acyl-Carrier-Protein]:Udp-N-Acetyl-Glucosamine 3-O-(3-Hydroxytetradecanoyl)Transferase, EC 2.3.1.129
   UDP-N-acetylglucosamine + H+ + HMA ⇌ UDP-3-O-(beta-hydroxymyristoyl)-N-acetylglucosamine + ACP  (cytosol)
   Genes: ftl:FTL_0539

11. 2-Dehydro-3-deoxy-D-octonate-8-phosphate, EC 2.5.1.55, 4.1.2.16
   H2O + Phosphoenolpyruvate + D-Arabinose5-phosphate → Phosphate + 3-Deoxy-D-manno-octulosonate8-phosphate  (cytosol)
   Genes: fto:X557_07910

12. 3-Deoxy-Manno-Octulosonate-8-Phosphatase, EC 3.1.3.45
   3-Deoxy-D-manno-octulosonate8-phosphate + H2O → Phosphate + KDO  (cytosol)
   Genes: fth:FTH_1038

13. CTP:3-deoxy-D-manno-octulosonate cytidylyltransferase, EC 2.7.7.38
   KDO + CTP → CMP-KDO + PPi + H+  (cytosol)
   Genes: lyj:FKV23_08795 or ftw:FTW_0620

Genes: ftu:FTT_1681c, ftm:FTM_1566, ftu:FTT_1571c, ftu:FTT_1568c, bacc:BRDCF_p905, ftu:FTT_0110, nst:Nstercoris_02039, lyj:FKV23_08795, ftw:FTW_0620, ftl:FTL_0539, fth:FTH_1038, fto:X557_09760, fto:X557_02935, fto:X557_00955, fto:X557_00960, fto:X557_07910